A KEGG organism pathway
Organism: Candidatus Moranella endobia PCVAL (Prokaryotes > Bacteria > Enterobacteria > Moranella)
The steps and any description are KEGG's general ones. This genome's genes are matched to them by orthology.
Only part of this genome's gene assignments is listed here.

## Reactions
- Aminoimidazole ribotide => 4-Amino-2-methyl-5-(phosphooxymethyl)pyrimidine. Aminoimidazole ribotide + S-Adenosyl-L-methionine <=> 4-Amino-2-methyl-5-(phosphooxymethyl)pyrimidine + 5'-Deoxyadenosine + L-Methionine + Formate + CO (R03472, EC 4.1.99.17). Catalysed by phosphomethylpyrimidine synthase: thiC (MPC_269).
- 4-Amino-5-hydroxymethyl-2-methylpyrimidine diphosphate + 2-(2-Carboxy-4-methylthiazol-5-yl)ethyl phosphate => Thiamin monophosphate. 4-Amino-5-hydroxymethyl-2-methylpyrimidine diphosphate + 2-(2-Carboxy-4-methylthiazol-5-yl)ethyl phosphate <=> Thiamin monophosphate + Diphosphate + CO2 (R10712, EC 2.5.1.3). Catalysed by thiamine-phosphate pyrophosphorylase: thiE (MPC_270).
- 4-Amino-5-hydroxymethyl-2-methylpyrimidine diphosphate + 4-Methyl-5-(2-phosphooxyethyl)thiazole => Thiamin monophosphate. 4-Amino-5-hydroxymethyl-2-methylpyrimidine diphosphate + 4-Methyl-5-(2-phosphooxyethyl)thiazole <=> Diphosphate + Thiamin monophosphate (R03223, EC 2.5.1.3). Catalysed by thiamine-phosphate pyrophosphorylase: thiE.
- Thiamin diphosphate => Thiamin triphosphate. Thiamin diphosphate + ADP <=> Thiamin triphosphate + AMP (R11319, EC 2.7.4.3). Catalysed by adenylate kinase: adk (MPC_370).
- [Enzyme]-cysteine + L-Cysteine => [Enzyme]-S-sulfanylcysteine. [Enzyme]-cysteine + L-Cysteine <=> [Enzyme]-S-sulfanylcysteine + L-Alanine (R07460, EC 2.8.1.7). Catalysed by cysteine desulfurase: iscS (MPC_088).

The pathway described above: Thiamine metabolism - Candidatus Moranella endobia PCVAL
KEGG pathway meo00730
Class: Metabolism > Metabolism of cofactors and vitamins
